One subsystem of allOutput (diCenzo-GC/S_meliloti_pSymA_swapping), a genome-scale metabolic model of an organism or community that the file does not name: 18 reactions and 13 genes.
The model file names no subsystems; reactions are grouped by the subsystem or pathway that their identifiers have in BiGG, VMH, KEGG or MetaCyc, so a group may be only a fragment of its pathway.

1. Acetyl-CoA:acetyl-CoA C-acetyltransferase, EC 2.3.1.16, 2.3.1.9
   Acetyl-CoA + Butyryl-CoA <-> CoA + 3-Oxohexanoyl-CoA  (cytosol)
   Genes: (Annotated_BL225C.CDS.8577 or Annotated_BL225C.CDS.7301 or Annotated_BL225C.CDS.7643) or (Annotated_BL225C.CDS.13441 or Annotated_BL225C.CDS.7301 or Annotated_BL225C.CDS.7643 or Annotated_BL225C.CDS.11809 or Annotated_BL225C.CDS.10169)

2. (S)-Hydroxyhexanoyl-CoA:NAD+ oxidoreductase, EC 1.1.1.211, 1.1.1.35
   NAD + (S)-Hydroxyhexanoyl-CoA <-> NADH + H+ + 3-Oxohexanoyl-CoA  (cytosol)
   Genes: (Annotated_BL225C.CDS.9206 or Annotated_BL225C.CDS.7300) and Annotated_BL225C.CDS.7300

3. Octanoyl-CoA:acetyl-CoA C-acyltransferase, EC 2.3.1.16
   Acetyl-CoA + Octanoyl-CoA <-> CoA + 3-Oxodecanoyl-CoA  (cytosol)
   Genes: Annotated_BL225C.CDS.8577 or Annotated_BL225C.CDS.7301 or Annotated_BL225C.CDS.7643

4. (S)-Hydroxydecanoyl-CoA:NAD+ oxidoreductase, EC 1.1.1.211, 1.1.1.35
   NAD + (S)-Hydroxydecanoyl-CoA <-> NADH + H+ + 3-Oxodecanoyl-CoA  (cytosol)
   Genes: (Annotated_BL225C.CDS.9206 or Annotated_BL225C.CDS.7300) and Annotated_BL225C.CDS.7300

5. myristoyl-CoA:acetylCoA C-myristoyltransferase, EC 2.3.1.155, 2.3.1.16
   Acetyl-CoA + Myristoyl-CoA <-> CoA + 3-Oxopalmitoyl-CoA  (cytosol)
   Genes: Annotated_BL225C.CDS.8577 or Annotated_BL225C.CDS.7301 or Annotated_BL225C.CDS.7643

6. (S)-3-Hydroxyhexadecanoyl-CoA:NAD+ oxidoreductase, EC 1.1.1.211, 1.1.1.35
   NAD + (S)-3-Hydroxyhexadecanoyl-CoA <-> NADH + H+ + 3-Oxopalmitoyl-CoA  (cytosol)
   Genes: (Annotated_BL225C.CDS.9206 or Annotated_BL225C.CDS.7300) and Annotated_BL225C.CDS.7300

7. (S)-3-Hydroxydodecanoyl-CoA hydro-lyase, EC 4.2.1.17, 4.2.1.74
   (S)-3-Hydroxydodecanoyl-CoA <-> H2O + (2E)-Dodecenoyl-CoA  (cytosol)
   Genes: (Annotated_BL225C.CDS.13395 or Annotated_BL225C.CDS.8012 or Annotated_BL225C.CDS.9238 or Annotated_BL225C.CDS.7633) or (Annotated_BL225C.CDS.10955)

8. (S)-3-Hydroxyhexadecanoyl-CoA hydro-lyase, EC 4.2.1.17, 4.2.1.74
   (S)-3-Hydroxyhexadecanoyl-CoA <-> H2O + (2E)-Hexadecenoyl-CoA  (cytosol)
   Genes: (Annotated_BL225C.CDS.13395 or Annotated_BL225C.CDS.8012 or Annotated_BL225C.CDS.9238 or Annotated_BL225C.CDS.7633) or (Annotated_BL225C.CDS.10955)

9. (S)-3-Hydroxytetradecanoyl-CoA hydro-lyase, EC 4.2.1.17, 4.2.1.74
   (S)-3-Hydroxytetradecanoyl-CoA <-> H2O + (2E)-Tetradecenoyl-CoA  (cytosol)
   Genes: (Annotated_BL225C.CDS.13395 or Annotated_BL225C.CDS.8012 or Annotated_BL225C.CDS.9238 or Annotated_BL225C.CDS.7633) or (Annotated_BL225C.CDS.10955)

10. (S)-3-Hydroxydodecanoyl-CoA:NAD+ oxidoreductase, EC 1.1.1.211, 1.1.1.35
   NAD + (S)-3-Hydroxydodecanoyl-CoA <-> NADH + H+ + 3-Oxododecanoyl-CoA  (cytosol)
   Genes: (Annotated_BL225C.CDS.9206 or Annotated_BL225C.CDS.7300) and Annotated_BL225C.CDS.7300

11. Decanoyl-CoA:acetyl-CoA C-acyltransferase, EC 2.3.1.16
   Acetyl-CoA + Decanoyl-CoA <-> CoA + 3-Oxododecanoyl-CoA  (cytosol)
   Genes: Annotated_BL225C.CDS.8577 or Annotated_BL225C.CDS.7301 or Annotated_BL225C.CDS.7643

12. (S)-Hydroxydecanoyl-CoA hydro-lyase, EC 4.2.1.17, 4.2.1.74
   (S)-Hydroxydecanoyl-CoA <-> H2O + (2E)-Decenoyl-CoA  (cytosol)
   Genes: (Annotated_BL225C.CDS.13395 or Annotated_BL225C.CDS.8012 or Annotated_BL225C.CDS.9238 or Annotated_BL225C.CDS.7633) or (Annotated_BL225C.CDS.10955)

13. (S)-Hydroxyoctanoyl-CoA:NAD+ oxidoreductase, EC 1.1.1.211, 1.1.1.35
   NAD + (S)-Hydroxyoctanoyl-CoA <-> NADH + H+ + 3-Oxooctanoyl-CoA  (cytosol)
   Genes: (Annotated_BL225C.CDS.9206 or Annotated_BL225C.CDS.7300) and Annotated_BL225C.CDS.7300

14. Hexanoyl-CoA:acetyl-CoA C-acyltransferase, EC 2.3.1.16
   Acetyl-CoA + Hexanoyl-CoA <-> CoA + 3-Oxooctanoyl-CoA  (cytosol)
   Genes: Annotated_BL225C.CDS.8577 or Annotated_BL225C.CDS.7301 or Annotated_BL225C.CDS.7643

15. (S)-Hydroxyoctanoyl-CoA hydro-lyase, EC 4.2.1.17, 4.2.1.74
   (S)-Hydroxyoctanoyl-CoA <-> H2O + (2E)-Octenoyl-CoA  (cytosol)
   Genes: (Annotated_BL225C.CDS.13395 or Annotated_BL225C.CDS.8012 or Annotated_BL225C.CDS.9238 or Annotated_BL225C.CDS.7633) or (Annotated_BL225C.CDS.10955)

16. (S)-Hydroxyhexanoyl-CoA hydro-lyase, EC 4.2.1.-, 4.2.1.17, 4.2.1.74
   (S)-Hydroxyhexanoyl-CoA <-> H2O + (2E)-Hexenoyl-CoA  (cytosol)
   Genes: (Annotated_BL225C.CDS.13395 or Annotated_BL225C.CDS.8012 or Annotated_BL225C.CDS.9238 or Annotated_BL225C.CDS.7633) or (Annotated_BL225C.CDS.10955)

17. Lauroyl-CoA:acetyl-CoA C-acyltransferase, EC 2.3.1.16
   Acetyl-CoA + Lauroyl-CoA <-> CoA + 3-Oxotetradecanoyl-CoA  (cytosol)
   Genes: Annotated_BL225C.CDS.8577 or Annotated_BL225C.CDS.7301 or Annotated_BL225C.CDS.7643

18. (S)-3-Hydroxytetradecanoyl-CoA:NAD+ oxidoreductase, EC 1.1.1.211, 1.1.1.35
   NAD + (S)-3-Hydroxytetradecanoyl-CoA <-> NADH + H+ + 3-Oxotetradecanoyl-CoA  (cytosol)
   Genes: (Annotated_BL225C.CDS.9206 or Annotated_BL225C.CDS.7300) and Annotated_BL225C.CDS.7300

Genes: Annotated_BL225C.CDS.8577, Annotated_BL225C.CDS.7301, Annotated_BL225C.CDS.7643, Annotated_BL225C.CDS.13441, Annotated_BL225C.CDS.11809, Annotated_BL225C.CDS.10169, Annotated_BL225C.CDS.13395, Annotated_BL225C.CDS.8012, Annotated_BL225C.CDS.9238, Annotated_BL225C.CDS.7633, Annotated_BL225C.CDS.10955, Annotated_BL225C.CDS.9206, Annotated_BL225C.CDS.7300

Subsystem: Fatty acid elongation